PHAs Metabolism in an organism or community that the file does not name
Subsystem of 867 (emmaatlls/git_repository_emma), a genome-scale metabolic model of an organism or community that the file does not name. It holds 14 reactions and 1 gene.
The model file names no subsystems; reactions are grouped by the subsystem or pathway that their identifiers have in BiGG, VMH, KEGG or MetaCyc, so a group may be only a fragment of its pathway.

1. 3 Hydroxyacyl ACPCoA Transacylase
   (R)-3-Hydroxytetradecanoyl-[acyl-carrier protein] + CoA ⇌ Acyl carrier protein + (R)-3-hydroxytetradecanoyl-coa  (cytosol)

2. R 3 Hydroxyacid Acyl CoA Synthetase  C140
   3 Hydroxytetradecanoic acid + ATP + CoA → (R)-3-hydroxytetradecanoyl-coa + AMP + Diphosphate  (cytosol)

3. 3 hydroxyacyl Coa dehydratase   3R  3 hydroxynonanoyl CoA
   3 Hydroxynonanoyl CoA ⇌ H2O + Nona 2 enoyl CoA  (cytosol)
   Genes: NKCLLO_02276

4. 3 hydroxyacyl Coa dehydratase   3R  3 hydroxyphenylnonanoyl CoA
   3 Hydroxyphenylnonanoyl CoA ⇌ H2O + Phenyl nona 2 enoyl CoA  (cytosol)
   Genes: NKCLLO_02276

5. 3 hydroxyacyl Coa dehydratase   3R  3 hydroxyphenyloctanoyl CoA
   3 Hydroxyphenyloctanoyl CoA ⇌ H2O + Phenyl octa 2 enoyl CoA  (cytosol)
   Genes: NKCLLO_02276

6. 3 hydroxyacyl Coa dehydratase   3R  3 hydroxyphenylheptanoyl CoA
   3 Hydroxyphenylheptanoyl CoA ⇌ H2O + Phenyl hepta 2 enoyl CoA  (cytosol)
   Genes: NKCLLO_02276

7. 3 hydroxyacyl Coa dehydratase   3R  3 hydroxyphenylhexanoyl CoA
   3 Hydroxyphenylhexanoyl CoA ⇌ H2O + Phenyl hexa 2 enoyl CoA  (cytosol)
   Genes: NKCLLO_02276

8. 3 hydroxyacyl Coa dehydratase   3R  3 hydroxyphenylpentanoyl CoA
   3 Hydroxyphenylpentanoyl CoA ⇌ H2O + Phenyl pent 2 enoyl CoA  (cytosol)
   Genes: NKCLLO_02276

9. 3 hydroxyacyl Coa dehydratase   3R  3 hydroxy 6 acetylthiohexanoyl CoA
   3 Hydroxy 6 acetylthiohexanoyl CoA ⇌ 6 acetylthiohex 2 enoyl CoA + H2O  (cytosol)
   Genes: NKCLLO_02276

10. 3 hydroxyacyl Coa dehydratase   3R  3 hydroxyhexanoyl CoA
   (R)-Hydroxyhexanoyl-CoA ⇌ H2O + Trans-Hex-2-enoyl-CoA  (cytosol)
   Genes: NKCLLO_02276

11. 3 hydroxyacyl Coa dehydratase   3R  3 hydroxyoctanoyl CoA
   (R)-Hydroxyoctanoyl-CoA ⇌ H2O + Trans-Oct-2-enoyl-CoA  (cytosol)
   Genes: NKCLLO_02276

12. 3 hydroxyacyl Coa dehydratase   3R  3 hydroxypentanoyl CoA
   3 Hydroxpypentoyl CoA ⇌ H2O + Pent-2-enoyl-CoA  (cytosol)
   Genes: NKCLLO_02276

13. 3 hydroxyacyl Coa dehydratase   3R  3 hydroxyheptanoyl CoA
   3 Hydroxyheptanoyl CoA ⇌ H2O + Hep 2 enoyl CoA  (cytosol)
   Genes: NKCLLO_02276

14. R hydroxy acyl CoA thioesterase  C50
   3 Hydroxpypentoyl CoA + H2O → 3 Hydroxypentanoic acid + CoA + H+  (cytosol)